A KEGG organism pathway
Organism: Helicobacter pylori OK113 (Prokaryotes > Bacteria > Campylobacterota > Helicobacter)
Genes are placed on KEGG's reference pathway by orthology. The organism may not use every step.

Reaction sequence 1
1) Phosphatidate => CDP-diacylglycerol. CTP + Phosphatidate <=> Diphosphate + CDP-diacylglycerol (R01799, EC 2.7.7.41). Catalysed by phosphatidate cytidylyltransferase: cdsA (HPOK113_0226).
2) CDP-diacylglycerol => Phosphatidylserine. CDP-diacylglycerol + L-Serine <=> CMP + Phosphatidylserine (R01800, EC 2.7.8.8). Catalysed by CDP-diacylglycerol---serine O-phosphatidyltransferase: pssA (HPOK113_0384).
3) Phosphatidylserine => Phosphatidylethanolamine. Phosphatidylserine <=> Phosphatidylethanolamine + CO2 (R02055, EC 4.1.1.65). Catalysed by phosphatidylserine decarboxylase: psd (HPOK113_0041).

Further reactions
1,2-Diacyl-sn-glycerol => Phosphatidate. ATP + 1,2-Diacyl-sn-glycerol <=> ADP + Phosphatidate (R02240, EC 2.7.1.107). Catalysed by diacylglycerol kinase (ATP): dgkA (HPOK113_0711).
Phosphatidylcholine => 1-Acyl-sn-glycero-3-phosphocholine. Phosphatidylcholine + H2O <=> 1-Acyl-sn-glycero-3-phosphocholine + Fatty acid (R01315, EC 3.1.1.4). Catalysed by phospholipase A1/A2: HPOK113_0483.
Phosphatidylcholine => 2-Acyl-sn-glycero-3-phosphocholine. Phosphatidylcholine + H2O <=> 2-Acyl-sn-glycero-3-phosphocholine + Fatty acid (R01316, EC 3.1.1.32). Catalysed by phospholipase A1/A2: HPOK113_0483.
sn-Glycerol 3-phosphate <=> Glycerone phosphate. sn-Glycerol 3-phosphate + NAD+ <=> Glycerone phosphate + NADH + H+ (R00842, EC 1.1.1.94). Catalysed by glycerol-3-phosphate dehydrogenase (NAD(P)+): gpsA (HPOK113_0968).
1-Acyl-sn-glycerol 3-phosphate => Phosphatidate. Phosphatidate + CoA <=> 1-Acyl-sn-glycerol 3-phosphate + Acyl-CoA (R02241, EC 2.3.1.51). Catalysed by 1-acyl-sn-glycerol-3-phosphate acyltransferase: plsC (HPOK113_0050).
sn-Glycerol 3-phosphate <=> Glycerone phosphate. sn-Glycerol 3-phosphate + NADP+ <=> Glycerone phosphate + NADPH + H+ (R00844, EC 1.1.1.94). Catalysed by glycerol-3-phosphate dehydrogenase (NAD(P)+): gpsA.
sn-Glycerol 3-phosphate => 1-Acyl-sn-glycerol 3-phosphate. Acyl phosphate + sn-Glycerol 3-phosphate <=> 1-Acyl-sn-glycerol 3-phosphate + Orthophosphate (R12241, EC 2.3.1.275). Catalysed by acyl phosphate:glycerol-3-phosphate acyltransferase: HPOK113_1423.
Phosphatidylserine => 2-Acyl-sn-glycero-3-phosphoserine. Phosphatidylserine + H2O <=> 2-Acyl-sn-glycero-3-phosphoserine + Fatty acid (R04034, EC 3.1.1.32). Catalysed by phospholipase A1/A2: HPOK113_0483.
Phosphatidylethanolamine => 1-Acyl-sn-glycero-3-phosphoethanolamine. Phosphatidylethanolamine + H2O <=> 1-Acyl-sn-glycero-3-phosphoethanolamine + Fatty acid (R02053, EC 3.1.1.4). Catalysed by phospholipase A1/A2: HPOK113_0483.
Phosphatidylethanolamine => 2-Acyl-sn-glycero-3-phosphoethanolamine. Phosphatidylethanolamine + H2O <=> 2-Acyl-sn-glycero-3-phosphoethanolamine + Fatty acid (R02054, EC 3.1.1.32). Catalysed by phospholipase A1/A2: HPOK113_0483.
CDP-diacylglycerol => Phosphatidate. CDP-diacylglycerol + H2O <=> CMP + Phosphatidate (R01797, EC 3.6.1.26). Catalysed by CDP-diacylglycerol pyrophosphatase: cdh (HPOK113_0880).
CDP-diacylglycerol => Phosphatidylglycerophosphate. CDP-diacylglycerol + sn-Glycerol 3-phosphate <=> CMP + Phosphatidylglycerophosphate (R01801, EC 2.7.8.5). Catalysed by CDP-diacylglycerol---glycerol-3-phosphate 3-phosphatidyltransferase: pgsA (HPOK113_0438).
Phosphatidylglycerophosphate => Phosphatidylglycerol. Phosphatidylglycerophosphate + H2O <=> Phosphatidylglycerol + Orthophosphate (R02029, EC 3.1.3.27). Catalysed by phosphatidylglycerophosphatase A: pgpA (HPOK113_0745).

This pathway is Glycerophospholipid metabolism - Helicobacter pylori OK113.
KEGG pathway hpyo00564
Class: Metabolism > Lipid metabolism

Modules complete in this genome
Phosphatidylethanolamine (PE) biosynthesis, PA => PS => PE (M00093)
